One subsystem of GCA_002925905.1 (dienerlab/2026_strain_course), a genome-scale metabolic model of an organism or community that the file does not name: 7 reactions and 6 genes.

1. alpha-D-Glucose 1-phosphate 1,6-phosphomutase, EC 5.4.2.2
   Glucose-1-phosphate <-> D-glucose-6-phosphate  (cytosol)
   Genes: PRDB01000008_1_60

2. D-Ribose 1,5-phosphomutase, EC 5.4.2.2
   Ribose 1-phosphate <-> ribose-5-phosphate  (cytosol)
   Genes: PRDB01000001_1_932 or PRDB01000008_1_60

3. myo-Inositol:NAD+ 2-oxidoreductase, EC 1.1.1.18
   NAD + L-Inositol <-> H+ + NADH + 2-Inosose  (cytosol)
   Genes: PRDB01000001_1_765 or PRDB01000002_1_540 or PRDB01000010_1_206

4. Streptomycin-6-phosphate phosphohydrolase, EC 3.1.3.39
   H2O + Streptomycin 6-phosphate -> Phosphate + H+ + Streptomycin  (cytosol)
   Genes: PRDB01000010_1_20

5. alpha-D-Hexose 1-phosphate 1,6-phosphomutase, EC 5.4.2.2
   alpha-D-Hexose 1-phosphate <-> alpha-D-Hexose 6-phosphate  (cytosol)
   Genes: PRDB01000008_1_60

6. alpha-D-glucose 1,6-phosphomutase, EC 5.4.2.2
   Glucose-1-phosphate <-> beta-D-Glucose 6-phosphate  (cytosol)
   Genes: PRDB01000008_1_60

7. D-Ribose 1,5-phosphomutase, EC 5.4.2.2
   Ribose 1-phosphate <-> alpha-D-Ribose 5-phosphate  (cytosol)
   Genes: PRDB01000001_1_932 or PRDB01000008_1_60

Genes: PRDB01000008_1_60, PRDB01000001_1_932, PRDB01000001_1_765, PRDB01000002_1_540, PRDB01000010_1_206, PRDB01000010_1_20

Subsystem: streptomycin biosynthesis